Lactobacillus paracasei strain IIA (Tjmoutinho/Lactobacillus): Transport (part 1 of 2)
Organism: Lacticaseibacillus paracasei
113 reactions and 143 genes.
The model file names no subsystems; reactions are grouped by the subsystem or pathway that their identifiers have in BiGG, VMH, KEGG or MetaCyc, so a group may be only a fragment of its pathway.

- 2 H+ [cytosol] + H2 [cytosol] + Ubiquinone-8 [cytosol] -> 2 H+ [extracellular] + Ubiquinol-8 [cytosol]. hydrogenase (ubiquinone-8: 2 protons) (EC 1.18.99.1), encoded by 1597__SBML_DOToSBML_DOT__peg_._1929 or 1597__SBML_DOToSBML_DOT__peg_._1930 or 1597__SBML_DOToSBML_DOT__peg_._2701.
- H2O [cytosol] + ATP [cytosol] + L-methionine R-oxide [extracellular] -> ADP [cytosol] + Phosphate [cytosol] + H+ [cytosol] + L-methionine R-oxide [cytosol]. L-methionine R-oxide transport via ABC system, encoded by (1597__SBML_DOToSBML_DOT__peg_._1447 or 1597__SBML_DOToSBML_DOT__peg_._596 or 1597__SBML_DOToSBML_DOT__peg_._598) and 1597__SBML_DOToSBML_DOT__peg_._594.
- H2O [cytosol] + ATP [cytosol] + Pb [cytosol] -> ADP [cytosol] + Phosphate [cytosol] + H+ [cytosol] + Pb [extracellular]. Lead (Pb+2) ABC transporter, encoded by 1597__SBML_DOToSBML_DOT__peg_._1820 or 1597__SBML_DOToSBML_DOT__peg_._1869 or 1597__SBML_DOToSBML_DOT__peg_._22 or 1597__SBML_DOToSBML_DOT__peg_._2449.
- Glycine [extracellular] + H+ [extracellular] <-> Glycine [cytosol] + H+ [cytosol]. glycine transport in/out via proton symport (EC 2.A.3.1.-), encoded by 1597__SBML_DOToSBML_DOT__peg_._814.
- H2O [cytosol] + ATP [cytosol] + L-alanylglycine [extracellular] -> ADP [cytosol] + Phosphate [cytosol] + H+ [cytosol] + L-alanylglycine [cytosol]. oligopeptide-transporting ATPase (EC 3.6.3.23, 3.A.1.5.-), encoded by (1597__SBML_DOToSBML_DOT__peg_._157 or 1597__SBML_DOToSBML_DOT__peg_._2848 or 1597__SBML_DOToSBML_DOT__peg_._2985) or (1597__SBML_DOToSBML_DOT__peg_._160 or 1597__SBML_DOToSBML_DOT__peg_._2846 or 1597__SBML_DOToSBML_DOT__peg_._2982) or (1597__SBML_DOToSBML_DOT__peg_._156 or 1597__SBML_DOToSBML_DOT__peg_._2847 or 1597__SBML_DOToSBML_DOT__peg_._2984) or (1597__SBML_DOToSBML_DOT__peg_._161 or 1597__SBML_DOToSBML_DOT__peg_._1618 or 1597__SBML_DOToSBML_DOT__peg_._1754 or 1597__SBML_DOToSBML_DOT__peg_._2060 or 1597__SBML_DOToSBML_DOT__peg_._2844 or 1597__SBML_DOToSBML_DOT__peg_._3223 or 1597__SBML_DOToSBML_DOT__peg_._567).
- H2O [cytosol] + ATP [cytosol] + ala-L-Thr-L [extracellular] -> ADP [cytosol] + Phosphate [cytosol] + H+ [cytosol] + ala-L-Thr-L [cytosol]. Dipeptide transport via ABC system (ala-thr) (EC 3.A.1.5.-), encoded by (1597__SBML_DOToSBML_DOT__peg_._157 or 1597__SBML_DOToSBML_DOT__peg_._2848 or 1597__SBML_DOToSBML_DOT__peg_._2985) or (1597__SBML_DOToSBML_DOT__peg_._160 or 1597__SBML_DOToSBML_DOT__peg_._2846 or 1597__SBML_DOToSBML_DOT__peg_._2982) or (1597__SBML_DOToSBML_DOT__peg_._156 or 1597__SBML_DOToSBML_DOT__peg_._2847 or 1597__SBML_DOToSBML_DOT__peg_._2984) or (1597__SBML_DOToSBML_DOT__peg_._161 or 1597__SBML_DOToSBML_DOT__peg_._1618 or 1597__SBML_DOToSBML_DOT__peg_._1754 or 1597__SBML_DOToSBML_DOT__peg_._2060 or 1597__SBML_DOToSBML_DOT__peg_._2844 or 1597__SBML_DOToSBML_DOT__peg_._3223 or 1597__SBML_DOToSBML_DOT__peg_._567).
- H2O [cytosol] + ATP [cytosol] + ala-L-glu-L [extracellular] -> ADP [cytosol] + Phosphate [cytosol] + H+ [cytosol] + ala-L-glu-L [cytosol]. Dipeptide transport via ABC system (ala-glu) (EC 3.A.1.5.-), encoded by (1597__SBML_DOToSBML_DOT__peg_._157 or 1597__SBML_DOToSBML_DOT__peg_._2848 or 1597__SBML_DOToSBML_DOT__peg_._2985) or (1597__SBML_DOToSBML_DOT__peg_._160 or 1597__SBML_DOToSBML_DOT__peg_._2846 or 1597__SBML_DOToSBML_DOT__peg_._2982) or (1597__SBML_DOToSBML_DOT__peg_._156 or 1597__SBML_DOToSBML_DOT__peg_._2847 or 1597__SBML_DOToSBML_DOT__peg_._2984) or (1597__SBML_DOToSBML_DOT__peg_._161 or 1597__SBML_DOToSBML_DOT__peg_._1618 or 1597__SBML_DOToSBML_DOT__peg_._1754 or 1597__SBML_DOToSBML_DOT__peg_._2060 or 1597__SBML_DOToSBML_DOT__peg_._2844 or 1597__SBML_DOToSBML_DOT__peg_._3223 or 1597__SBML_DOToSBML_DOT__peg_._567).
- Phosphoenolpyruvate [cytosol] + Salicin [extracellular] <-> Pyruvate [cytosol] + Salicin-6P [cytosol]. salicin transport via PEP:Pyr PTS, encoded by (1597__SBML_DOToSBML_DOT__peg_._1958 or 1597__SBML_DOToSBML_DOT__peg_._1979 or 1597__SBML_DOToSBML_DOT__peg_._2719 or 1597__SBML_DOToSBML_DOT__peg_._737) and (1597__SBML_DOToSBML_DOT__peg_._1958 or 1597__SBML_DOToSBML_DOT__peg_._1979 or 1597__SBML_DOToSBML_DOT__peg_._2719 or 1597__SBML_DOToSBML_DOT__peg_._737) and (1597__SBML_DOToSBML_DOT__peg_._1958 or 1597__SBML_DOToSBML_DOT__peg_._1979 or 1597__SBML_DOToSBML_DOT__peg_._2719 or 1597__SBML_DOToSBML_DOT__peg_._737) and (1597__SBML_DOToSBML_DOT__peg_._3107 or 1597__SBML_DOToSBML_DOT__peg_._7).
- Phosphoenolpyruvate [cytosol] + GLUM [extracellular] <-> Pyruvate [cytosol] + D-Glucosamine phosphate [cytosol]. D-glucosamine transport via PEP:Pyr PTS, encoded by 1597__SBML_DOToSBML_DOT__peg_._3107 or 1597__SBML_DOToSBML_DOT__peg_._7.
- Phosphoenolpyruvate [cytosol] + D-Fructose [extracellular] <-> Pyruvate [cytosol] + D-fructose-1-phosphate [cytosol]. D-fructose transport via PEP:Pyr PTS, encoded by (1597__SBML_DOToSBML_DOT__peg_._1528 or 1597__SBML_DOToSBML_DOT__peg_._427) and (1597__SBML_DOToSBML_DOT__peg_._1528 or 1597__SBML_DOToSBML_DOT__peg_._427) and (1597__SBML_DOToSBML_DOT__peg_._3107 or 1597__SBML_DOToSBML_DOT__peg_._7) and 1597__SBML_DOToSBML_DOT__peg_._427.
- Phosphoenolpyruvate [cytosol] + D-Mannitol [extracellular] <-> Pyruvate [cytosol] + D-mannitol-1-phosphate [cytosol]. mannitol transport via PEP:Pyr PTS, encoded by (1597__SBML_DOToSBML_DOT__peg_._1479 or 1597__SBML_DOToSBML_DOT__peg_._1970) and (1597__SBML_DOToSBML_DOT__peg_._1479 or 1597__SBML_DOToSBML_DOT__peg_._1970) and (1597__SBML_DOToSBML_DOT__peg_._1479 or 1597__SBML_DOToSBML_DOT__peg_._1972 or 1597__SBML_DOToSBML_DOT__peg_._3295) and (1597__SBML_DOToSBML_DOT__peg_._3107 or 1597__SBML_DOToSBML_DOT__peg_._7).
- Phosphoenolpyruvate [cytosol] + Maltose [extracellular] <-> Pyruvate [cytosol] + maltose-6-phosphate [cytosol]. maltose transport via PEP:Pyr PTS, encoded by (1597__SBML_DOToSBML_DOT__peg_._3107 or 1597__SBML_DOToSBML_DOT__peg_._7) and 1597__SBML_DOToSBML_DOT__peg_._2211 and 1597__SBML_DOToSBML_DOT__peg_._2211.
- Phosphoenolpyruvate [cytosol] + Sucrose [extracellular] <-> Pyruvate [cytosol] + 6-Phosphosucrose [cytosol]. sucrose transport via PEP:Pyr PTS, encoded by (1597__SBML_DOToSBML_DOT__peg_._3107 or 1597__SBML_DOToSBML_DOT__peg_._7) and 1597__SBML_DOToSBML_DOT__peg_._2804 and 1597__SBML_DOToSBML_DOT__peg_._2804.
- Phosphoenolpyruvate [cytosol] + Dulcose [extracellular] <-> Pyruvate [cytosol] + Galactitol 1-phosphate [cytosol]. Galactitol transport via PEP:Pyr PTS, encoded by (1597__SBML_DOToSBML_DOT__peg_._2112 or 1597__SBML_DOToSBML_DOT__peg_._2192) and (1597__SBML_DOToSBML_DOT__peg_._2193 or 1597__SBML_DOToSBML_DOT__peg_._2228 or 1597__SBML_DOToSBML_DOT__peg_._3155) and (1597__SBML_DOToSBML_DOT__peg_._2194 or 1597__SBML_DOToSBML_DOT__peg_._3154) and (1597__SBML_DOToSBML_DOT__peg_._3107 or 1597__SBML_DOToSBML_DOT__peg_._7).
- Phosphoenolpyruvate [cytosol] + N-Acetyl-D-glucosamine [extracellular] <-> Pyruvate [cytosol] + N-Acetyl-D-glucosamine 6-phosphate [cytosol]. N-Acetyl-D-glucosamine transport via PEP:Pyr PTS, encoded by 1597__SBML_DOToSBML_DOT__peg_._3107 or 1597__SBML_DOToSBML_DOT__peg_._7.
- Phosphoenolpyruvate [cytosol] + Ursin [extracellular] <-> Pyruvate [cytosol] + Arbutin-6P [cytosol]. arbutin transport via PEP:Pyr PTS, encoded by (1597__SBML_DOToSBML_DOT__peg_._1958 or 1597__SBML_DOToSBML_DOT__peg_._1979 or 1597__SBML_DOToSBML_DOT__peg_._2719 or 1597__SBML_DOToSBML_DOT__peg_._737) and (1597__SBML_DOToSBML_DOT__peg_._1958 or 1597__SBML_DOToSBML_DOT__peg_._1979 or 1597__SBML_DOToSBML_DOT__peg_._2719 or 1597__SBML_DOToSBML_DOT__peg_._737) and (1597__SBML_DOToSBML_DOT__peg_._1958 or 1597__SBML_DOToSBML_DOT__peg_._1979 or 1597__SBML_DOToSBML_DOT__peg_._2719 or 1597__SBML_DOToSBML_DOT__peg_._737) and (1597__SBML_DOToSBML_DOT__peg_._3107 or 1597__SBML_DOToSBML_DOT__peg_._7).
- Phosphoenolpyruvate [cytosol] + LACT [extracellular] <-> Pyruvate [cytosol] + Lactose-6-phosphate [cytosol]. Lactose transport via PEP:Pyr PTS, encoded by (1597__SBML_DOToSBML_DOT__peg_._3270 or 1597__SBML_DOToSBML_DOT__peg_._3348 or 1597__SBML_DOToSBML_DOT__peg_._3349 or 1597__SBML_DOToSBML_DOT__peg_._3350) or 1597__SBML_DOToSBML_DOT__peg_._3272 or (1597__SBML_DOToSBML_DOT__peg_._3270 or 1597__SBML_DOToSBML_DOT__peg_._3348 or 1597__SBML_DOToSBML_DOT__peg_._3349 or 1597__SBML_DOToSBML_DOT__peg_._3350).
- Phosphoenolpyruvate [cytosol] + Sorbitol [extracellular] <-> Pyruvate [cytosol] + Sorbitol 6-phosphate [cytosol]. D-sorbitol transport via PEP:Pyr PTS, encoded by (1597__SBML_DOToSBML_DOT__peg_._3107 or 1597__SBML_DOToSBML_DOT__peg_._7) and 1597__SBML_DOToSBML_DOT__peg_._2165 and 1597__SBML_DOToSBML_DOT__peg_._2167.
- Phosphoenolpyruvate [cytosol] + D-Mannose [extracellular] <-> Pyruvate [cytosol] + D-mannose-6-phosphate [cytosol]. D-mannose transport via PEP:Pyr PTS, encoded by (1597__SBML_DOToSBML_DOT__peg_._1517 or 1597__SBML_DOToSBML_DOT__peg_._1552 or 1597__SBML_DOToSBML_DOT__peg_._2027 or 1597__SBML_DOToSBML_DOT__peg_._2139 or 1597__SBML_DOToSBML_DOT__peg_._3190 or 1597__SBML_DOToSBML_DOT__peg_._3248 or 1597__SBML_DOToSBML_DOT__peg_._3249 or 1597__SBML_DOToSBML_DOT__peg_._3250) or ((1597__SBML_DOToSBML_DOT__peg_._1454 or 1597__SBML_DOToSBML_DOT__peg_._2025 or 1597__SBML_DOToSBML_DOT__peg_._3192) and (1597__SBML_DOToSBML_DOT__peg_._1553 or 1597__SBML_DOToSBML_DOT__peg_._2026 or 1597__SBML_DOToSBML_DOT__peg_._2138 or 1597__SBML_DOToSBML_DOT__peg_._3191 or 1597__SBML_DOToSBML_DOT__peg_._3251 or 1597__SBML_DOToSBML_DOT__peg_._3252 or 1597__SBML_DOToSBML_DOT__peg_._3253) and (1597__SBML_DOToSBML_DOT__peg_._2025 or 1597__SBML_DOToSBML_DOT__peg_._3192) and (1597__SBML_DOToSBML_DOT__peg_._3107 or 1597__SBML_DOToSBML_DOT__peg_._7)).
- D-Glucose [extracellular] + Phosphoenolpyruvate [cytosol] <-> Pyruvate [cytosol] + D-glucose-6-phosphate [cytosol]. D-glucose transport via PEP:Pyr PTS, encoded by (1597__SBML_DOToSBML_DOT__peg_._3107 or 1597__SBML_DOToSBML_DOT__peg_._7) or (1597__SBML_DOToSBML_DOT__peg_._2211 and 1597__SBML_DOToSBML_DOT__peg_._2211).
- Phosphoenolpyruvate [cytosol] + TRHL [extracellular] <-> Pyruvate [cytosol] + Trehalose 6-phosphate [cytosol]. trehalose transport via PEP:Pyr PTS, encoded by (1597__SBML_DOToSBML_DOT__peg_._1248 or 1597__SBML_DOToSBML_DOT__peg_._3144) and (1597__SBML_DOToSBML_DOT__peg_._1248 or 1597__SBML_DOToSBML_DOT__peg_._3144) and (1597__SBML_DOToSBML_DOT__peg_._3107 or 1597__SBML_DOToSBML_DOT__peg_._7).
- Phosphoenolpyruvate [cytosol] + CELB [extracellular] <-> Pyruvate [cytosol] + cellobiose 6-phoshate [cytosol]. cellobiose transport via PEP:Pyr PTS, encoded by ((1597__SBML_DOToSBML_DOT__peg_._2036 or 1597__SBML_DOToSBML_DOT__peg_._2238 or 1597__SBML_DOToSBML_DOT__peg_._2834 or 1597__SBML_DOToSBML_DOT__peg_._3087) and (1597__SBML_DOToSBML_DOT__peg_._2039 or 1597__SBML_DOToSBML_DOT__peg_._2232 or 1597__SBML_DOToSBML_DOT__peg_._2830 or 1597__SBML_DOToSBML_DOT__peg_._3089 or 1597__SBML_DOToSBML_DOT__peg_._3291)) or (1597__SBML_DOToSBML_DOT__peg_._2037 or 1597__SBML_DOToSBML_DOT__peg_._2237 or 1597__SBML_DOToSBML_DOT__peg_._2655 or 1597__SBML_DOToSBML_DOT__peg_._3086).
- H2O [cytosol] + ATP [cytosol] + Cd2+ [cytosol] -> ADP [cytosol] + Phosphate [cytosol] + H+ [cytosol] + Cd2+ [extracellular]. Cadmium-translocating P-type ATPase (EC 3.6.3.3, 3.6.3.46, 3.A.3.-.-), encoded by 1597__SBML_DOToSBML_DOT__peg_._1820 or 1597__SBML_DOToSBML_DOT__peg_._1869 or 1597__SBML_DOToSBML_DOT__peg_._22 or 1597__SBML_DOToSBML_DOT__peg_._2449.
- H2O [cytosol] + ATP [cytosol] + Glycerol-3-phosphate [extracellular] -> ADP [cytosol] + Phosphate [cytosol] + H+ [cytosol] + Glycerol-3-phosphate [cytosol]. ATP phosphohydrolase (glycerol-3-phosphate-importing) (EC 3.6.3.20, 7.6.2.j), encoded by 1597__SBML_DOToSBML_DOT__peg_._2094 or 1597__SBML_DOToSBML_DOT__peg_._2096 or 1597__SBML_DOToSBML_DOT__peg_._2095.
- H2O [cytosol] -> H2O [extracellular]. H2Ot5, no gene assigned.
- H2O [cytosol] + ATP [cytosol] + Cys-Gly [extracellular] -> ADP [cytosol] + Phosphate [cytosol] + H+ [cytosol] + Cys-Gly [cytosol]. oligopeptide-transporting ATPase (EC 3.6.3.23, 3.A.1.5.-), encoded by (1597__SBML_DOToSBML_DOT__peg_._157 or 1597__SBML_DOToSBML_DOT__peg_._2848 or 1597__SBML_DOToSBML_DOT__peg_._2985) or (1597__SBML_DOToSBML_DOT__peg_._160 or 1597__SBML_DOToSBML_DOT__peg_._2846 or 1597__SBML_DOToSBML_DOT__peg_._2982) or (1597__SBML_DOToSBML_DOT__peg_._156 or 1597__SBML_DOToSBML_DOT__peg_._2847 or 1597__SBML_DOToSBML_DOT__peg_._2984) or (1597__SBML_DOToSBML_DOT__peg_._161 or 1597__SBML_DOToSBML_DOT__peg_._1618 or 1597__SBML_DOToSBML_DOT__peg_._1754 or 1597__SBML_DOToSBML_DOT__peg_._2060 or 1597__SBML_DOToSBML_DOT__peg_._2844 or 1597__SBML_DOToSBML_DOT__peg_._3223 or 1597__SBML_DOToSBML_DOT__peg_._567).
- H+ [extracellular] + GLCN [extracellular] <-> H+ [cytosol] + GLCN [cytosol]. D-gluconate transport via proton symport, reversible, encoded by 1597__SBML_DOToSBML_DOT__peg_._1685.
- NH3 [extracellular] <-> NH3 [cytosol]. Ammonia transport via diffusion, encoded by 1597__SBML_DOToSBML_DOT__peg_._1223.
- H2O [cytosol] + ATP [cytosol] + hexanesulfonate [extracellular] -> ADP [cytosol] + Phosphate [cytosol] + H+ [cytosol] + hexanesulfonate [cytosol]. hexanesulfonate transport via ABC system, encoded by 1597__SBML_DOToSBML_DOT__peg_._2439.
- H2O [cytosol] + ATP [cytosol] + Fe2+ [extracellular] -> ADP [cytosol] + Phosphate [cytosol] + H+ [cytosol] + Fe2+ [cytosol]. iron (II) transport via ABC system, encoded by 1597__SBML_DOToSBML_DOT__peg_._3043.
- H2O [cytosol] + ATP [cytosol] + Gly-Met [extracellular] -> ADP [cytosol] + Phosphate [cytosol] + H+ [cytosol] + Gly-Met [cytosol]. oligopeptide-transporting ATPase (EC 3.6.3.23, 3.A.1.5.-), encoded by (1597__SBML_DOToSBML_DOT__peg_._157 or 1597__SBML_DOToSBML_DOT__peg_._2848 or 1597__SBML_DOToSBML_DOT__peg_._2985) or (1597__SBML_DOToSBML_DOT__peg_._160 or 1597__SBML_DOToSBML_DOT__peg_._2846 or 1597__SBML_DOToSBML_DOT__peg_._2982) or (1597__SBML_DOToSBML_DOT__peg_._156 or 1597__SBML_DOToSBML_DOT__peg_._2847 or 1597__SBML_DOToSBML_DOT__peg_._2984) or (1597__SBML_DOToSBML_DOT__peg_._161 or 1597__SBML_DOToSBML_DOT__peg_._1618 or 1597__SBML_DOToSBML_DOT__peg_._1754 or 1597__SBML_DOToSBML_DOT__peg_._2060 or 1597__SBML_DOToSBML_DOT__peg_._2844 or 1597__SBML_DOToSBML_DOT__peg_._3223 or 1597__SBML_DOToSBML_DOT__peg_._567).
- H2O [cytosol] + ATP [cytosol] + Phosphate [extracellular] <-> ADP [cytosol] + 2 Phosphate [cytosol] + H+ [cytosol]. phosphate-transporting ATPase (EC 3.6.3.27, 3.A.1.7.-, 7.3.2.1), encoded by (1597__SBML_DOToSBML_DOT__peg_._490 or 1597__SBML_DOToSBML_DOT__peg_._964) and (1597__SBML_DOToSBML_DOT__peg_._960 or 1597__SBML_DOToSBML_DOT__peg_._961) and 1597__SBML_DOToSBML_DOT__peg_._962 and 1597__SBML_DOToSBML_DOT__peg_._963.
- H2O [cytosol] + ATP [cytosol] + L-Methionine [extracellular] -> ADP [cytosol] + Phosphate [cytosol] + L-Methionine [cytosol] + H+ [cytosol]. nonpolar-amino-acid-transporting ATPase (EC 3.6.3.22), encoded by (1597__SBML_DOToSBML_DOT__peg_._1447 or 1597__SBML_DOToSBML_DOT__peg_._596 or 1597__SBML_DOToSBML_DOT__peg_._598) and 1597__SBML_DOToSBML_DOT__peg_._594.
- 0.5 O2 [cytosol] + 2.5 H+ [cytosol] + Ubiquinol-8 [cytosol] -> H2O [cytosol] + 2.5 H+ [extracellular] + Ubiquinone-8 [cytosol]. cytochrome oxidase bo3 (ubiquinol-8: 2.5 protons), encoded by (1597__SBML_DOToSBML_DOT__peg_._1929 or 1597__SBML_DOToSBML_DOT__peg_._1930 or 1597__SBML_DOToSBML_DOT__peg_._2701) and (1597__SBML_DOToSBML_DOT__peg_._1929 or 1597__SBML_DOToSBML_DOT__peg_._1930 or 1597__SBML_DOToSBML_DOT__peg_._2702).
- H2O [cytosol] + ATP [cytosol] + Choline sulfate [extracellular] -> ADP [cytosol] + Phosphate [cytosol] + H+ [cytosol] + Choline sulfate [cytosol]. Choline ABC transport, encoded by 1597__SBML_DOToSBML_DOT__peg_._1873.
- H2O [cytosol] + ATP [cytosol] + Zn2+ [extracellular] -> ADP [cytosol] + Phosphate [cytosol] + Zn2+ [cytosol] + H+ [cytosol]. zinc transport via ABC system (EC 3.A.1.15.-, 7.2.2.s), encoded by 1597__SBML_DOToSBML_DOT__peg_._1683.
- H2O [cytosol] + ATP [cytosol] + Choline [extracellular] -> ADP [cytosol] + Phosphate [cytosol] + H+ [cytosol] + Choline [cytosol]. choline transport via ABC system, encoded by 1597__SBML_DOToSBML_DOT__peg_._1873.
- H2O [cytosol] + ATP [cytosol] + ala-L-asp-L [extracellular] -> ADP [cytosol] + Phosphate [cytosol] + H+ [cytosol] + ala-L-asp-L [cytosol]. oligopeptide-transporting ATPase (EC 3.6.3.23, 3.A.1.5.-), encoded by (1597__SBML_DOToSBML_DOT__peg_._157 or 1597__SBML_DOToSBML_DOT__peg_._2848 or 1597__SBML_DOToSBML_DOT__peg_._2985) or (1597__SBML_DOToSBML_DOT__peg_._160 or 1597__SBML_DOToSBML_DOT__peg_._2846 or 1597__SBML_DOToSBML_DOT__peg_._2982) or (1597__SBML_DOToSBML_DOT__peg_._156 or 1597__SBML_DOToSBML_DOT__peg_._2847 or 1597__SBML_DOToSBML_DOT__peg_._2984) or (1597__SBML_DOToSBML_DOT__peg_._161 or 1597__SBML_DOToSBML_DOT__peg_._1618 or 1597__SBML_DOToSBML_DOT__peg_._1754 or 1597__SBML_DOToSBML_DOT__peg_._2060 or 1597__SBML_DOToSBML_DOT__peg_._2844 or 1597__SBML_DOToSBML_DOT__peg_._3223 or 1597__SBML_DOToSBML_DOT__peg_._567).
- H+ [extracellular] + Melibiose [extracellular] <-> H+ [cytosol] + Melibiose [cytosol]. melibiose transport in via symport, encoded by 1597__SBML_DOToSBML_DOT__peg_._3048.
- H2O [cytosol] + ATP [cytosol] + ethanesulfonate [extracellular] -> ADP [cytosol] + Phosphate [cytosol] + H+ [cytosol] + ethanesulfonate [cytosol]. ethanesulfonate transport via ABC system, encoded by 1597__SBML_DOToSBML_DOT__peg_._2439.
- H2O [cytosol] + ATP [cytosol] + Taurine [extracellular] -> ADP [cytosol] + Phosphate [cytosol] + H+ [cytosol] + Taurine [cytosol]. ATP phosphohydrolase (taurine-importing) (EC 3.6.3.36, 3.A.1.17.-), encoded by 1597__SBML_DOToSBML_DOT__peg_._2439 or 1597__SBML_DOToSBML_DOT__peg_._1785.
- H+ [extracellular] + 2-keto-3-deoxygluconate [extracellular] <-> H+ [cytosol] + 2-keto-3-deoxygluconate [cytosol]. 2-dehydro-3-deoxy-D-gluconate transport via proton symport, reversible, encoded by 1597__SBML_DOToSBML_DOT__peg_._2186.
- H2O [cytosol] + ATP [cytosol] + Gly-Phe [extracellular] -> ADP [cytosol] + Phosphate [cytosol] + H+ [cytosol] + Gly-Phe [cytosol]. Gly-Phe ABC transporters (EC 3.A.1.5.-), encoded by (1597__SBML_DOToSBML_DOT__peg_._157 or 1597__SBML_DOToSBML_DOT__peg_._2848 or 1597__SBML_DOToSBML_DOT__peg_._2985) or (1597__SBML_DOToSBML_DOT__peg_._160 or 1597__SBML_DOToSBML_DOT__peg_._2846 or 1597__SBML_DOToSBML_DOT__peg_._2982) or (1597__SBML_DOToSBML_DOT__peg_._156 or 1597__SBML_DOToSBML_DOT__peg_._2847 or 1597__SBML_DOToSBML_DOT__peg_._2984) or (1597__SBML_DOToSBML_DOT__peg_._161 or 1597__SBML_DOToSBML_DOT__peg_._1618 or 1597__SBML_DOToSBML_DOT__peg_._1754 or 1597__SBML_DOToSBML_DOT__peg_._2060 or 1597__SBML_DOToSBML_DOT__peg_._2844 or 1597__SBML_DOToSBML_DOT__peg_._3223 or 1597__SBML_DOToSBML_DOT__peg_._567).
- H+ [extracellular] + D-Serine [extracellular] <-> H+ [cytosol] + D-Serine [cytosol]. D-serine transport via proton symport (EC 2.A.3.1.-), encoded by 1597__SBML_DOToSBML_DOT__peg_._814.
- L-Serine [extracellular] + H+ [extracellular] <-> L-Serine [cytosol] + H+ [cytosol]. SERt2 (EC 2.A.42.-.-), encoded by 1597__SBML_DOToSBML_DOT__peg_._814.
- H+ [extracellular] + Xylose [extracellular] <-> H+ [cytosol] + Xylose [cytosol]. D-xylose transport in via proton symport, encoded by 1597__SBML_DOToSBML_DOT__peg_._1288.
- H2O [cytosol] + ATP [cytosol] + D-Methionine [extracellular] -> ADP [cytosol] + Phosphate [cytosol] + H+ [cytosol] + D-Methionine [cytosol]. D-methionine transport via ABC system (EC 7.4.2.j), encoded by (1597__SBML_DOToSBML_DOT__peg_._1447 or 1597__SBML_DOToSBML_DOT__peg_._596 or 1597__SBML_DOToSBML_DOT__peg_._598) and 1597__SBML_DOToSBML_DOT__peg_._594.
- H2O [cytosol] + ATP [cytosol] + Butyro-betaine [extracellular] -> ADP [cytosol] + Phosphate [cytosol] + H+ [cytosol] + Butyro-betaine [cytosol]. Butyro-betaine ABC transport, encoded by (1597__SBML_DOToSBML_DOT__peg_._1281 or 1597__SBML_DOToSBML_DOT__peg_._2277 or 1597__SBML_DOToSBML_DOT__peg_._2758) and (1597__SBML_DOToSBML_DOT__peg_._1282 or 1597__SBML_DOToSBML_DOT__peg_._2276 or 1597__SBML_DOToSBML_DOT__peg_._2759) and (1597__SBML_DOToSBML_DOT__peg_._1282 or 1597__SBML_DOToSBML_DOT__peg_._2276 or 1597__SBML_DOToSBML_DOT__peg_._2760).
- H2O [cytosol] + ATP [cytosol] + Gly-Cys [extracellular] -> ADP [cytosol] + Phosphate [cytosol] + H+ [cytosol] + Gly-Cys [cytosol]. Gly-Cys ABC transporters (EC 3.A.1.5.-), encoded by (1597__SBML_DOToSBML_DOT__peg_._157 or 1597__SBML_DOToSBML_DOT__peg_._2848 or 1597__SBML_DOToSBML_DOT__peg_._2985) or (1597__SBML_DOToSBML_DOT__peg_._160 or 1597__SBML_DOToSBML_DOT__peg_._2846 or 1597__SBML_DOToSBML_DOT__peg_._2982) or (1597__SBML_DOToSBML_DOT__peg_._156 or 1597__SBML_DOToSBML_DOT__peg_._2847 or 1597__SBML_DOToSBML_DOT__peg_._2984) or (1597__SBML_DOToSBML_DOT__peg_._161 or 1597__SBML_DOToSBML_DOT__peg_._1618 or 1597__SBML_DOToSBML_DOT__peg_._1754 or 1597__SBML_DOToSBML_DOT__peg_._2060 or 1597__SBML_DOToSBML_DOT__peg_._2844 or 1597__SBML_DOToSBML_DOT__peg_._3223 or 1597__SBML_DOToSBML_DOT__peg_._567).
- H+ [extracellular] + XAN [extracellular] <-> H+ [cytosol] + XAN [cytosol]. Xanthine ion-coupled transport (EC 2.A.40.-.-), encoded by 1597__SBML_DOToSBML_DOT__peg_._723.
- H2O [cytosol] + ATP [cytosol] + Gly-Gln [extracellular] -> ADP [cytosol] + Phosphate [cytosol] + H+ [cytosol] + Gly-Gln [cytosol]. oligopeptide-transporting ATPase (EC 3.6.3.23, 3.A.1.5.-), encoded by (1597__SBML_DOToSBML_DOT__peg_._157 or 1597__SBML_DOToSBML_DOT__peg_._2848 or 1597__SBML_DOToSBML_DOT__peg_._2985) or (1597__SBML_DOToSBML_DOT__peg_._160 or 1597__SBML_DOToSBML_DOT__peg_._2846 or 1597__SBML_DOToSBML_DOT__peg_._2982) or (1597__SBML_DOToSBML_DOT__peg_._156 or 1597__SBML_DOToSBML_DOT__peg_._2847 or 1597__SBML_DOToSBML_DOT__peg_._2984) or (1597__SBML_DOToSBML_DOT__peg_._161 or 1597__SBML_DOToSBML_DOT__peg_._1618 or 1597__SBML_DOToSBML_DOT__peg_._1754 or 1597__SBML_DOToSBML_DOT__peg_._2060 or 1597__SBML_DOToSBML_DOT__peg_._2844 or 1597__SBML_DOToSBML_DOT__peg_._3223 or 1597__SBML_DOToSBML_DOT__peg_._567).